One subsystem of iJNP4SB_ME (SBGlab/PET2PHA), a genome-scale metabolic model of Pseudomonas putida KT2440: 41 reactions and 48 genes.

reaction | equation | compartment | EC | gene rule | PMID
Aminoacetoneoxygen oxidoreductase deaminating flavin containing | H2O + O2 + Aminoacetone → Ammonium + Hydrogen_peroxide + Methylglyoxal | cytosol | 1.4.3.21, 1.4.3.4, 1.4.3.6 | - | -
catalase | 2 Hydrogen_peroxide → 2 H2O + O2 | cytosol | 1.11.1.21, 1.11.1.6 | PP_0115 or PP_3668 | -
glutathione peridoxase | Hydrogen_peroxide + 2 Reduced_glutathione → 2 H2O + Oxidized_glutathione | cytosol | 1.11.1.9 | PP_1874 or PP_1686 or PP_0777 | -
glutathione oxidoreductase | H + Nicotinamide adenine dinucleotide phosphate reduced + Oxidized_glutathione ⇌ NADP+ + 2 Reduced_glutathione | cytosol | 1.8.1.7 | PP_3819 | -
glutaredoxin reductase | glutaredoxin oxidized + 2 Reduced_glutathione → glutaredoxin reduced + Oxidized_glutathione | cytosol | 1.8.4.2 | PP_5054 or PP_2958 | -
phosphoadenylyl selenate reductase glutaredoxin | 3 Phosphoadenylylselenate + glutaredoxin reduced → 2 H + Adenosine 3 5 bisphosphate + selenite + glutaredoxin oxidized | cytosol | - | (PP_2328 and PP_2958) or (PP_2328 and PP_5054) | -
selenate glutathione reductase | 2 H + selenite + 4 Reduced_glutathione → 3 H2O + Oxidized_glutathione + Selenodiglutathione | cytosol | - | - | -
selenate glutathione reductase II | H + Nicotinamide adenine dinucleotide phosphate reduced + Selenodiglutathione → NADP+ + Reduced_glutathione + Glutathiolselenolate | cytosol | - | - | -
selenate glutathione reductase III | Nicotinamide adenine dinucleotide phosphate reduced + Glutathiolselenolate → NADP+ + Reduced_glutathione + Selenide | cytosol | - | - | -
Selenophosphate synthase | ATP + H2O + Selenide → Phosphate + AMP + Selenophosphate | cytosol | 2.7.9.3 | PP_0823 | -
methionine oxidation spontaneous | Hydrogen_peroxide + L_Methionine → H2O + L Methionine Sulfoxide | cytosol | - | PP_s0001 | -
L methionine S oxide reductase | Reduced_thioredoxin + L Methionine Sulfoxide → H2O + Oxidized_thioredoxin + L_Methionine | cytosol | 1.8.4.13, 1.8.4.14 | (PP_0336 and PP_5215) or (PP_0336 and PP_0510) or (PP_0336 and PP_5069) | -
methionine oxidation 2 spontaneous | Hydrogen_peroxide + L_Methionine → H2O + L methionine R sulfoxide | cytosol | - | PP_s0001 | -
L methionine R sulfoxide reductase | Reduced_thioredoxin + L methionine R sulfoxide → H2O + Oxidized_thioredoxin + L_Methionine | cytosol | 1.8.4.14 | (PP_0336 and PP_5069) or (PP_0336 and PP_5215) or (PP_0336 and PP_0510) | -
NADH peroxidase | H + Nicotinamide adenine dinucleotide reduced + Hydrogen_peroxide → 2 H2O + NAD+ | cytosol | 1.11.1.1 | PP_2439 and PP_2440 | -
hydrogen peroxide reductase thioredoxin | Hydrogen_peroxide + Reduced_thioredoxin → 2 H2O + Oxidized_thioredoxin | cytosol | 1.11.1.15, 1.11.1.16 | (PP_1235 and PP_5215) or (PP_1235 and PP_0510) or (PP_1235 and PP_5069) | -
alcohol dehydrogenase ethanol | NAD+ + Ethanol ⇌ H + Nicotinamide adenine dinucleotide reduced + Acetaldehyde | cytosol | 1.1.1.1, 1.1.1.71 | PP_3839 or PP_1616 | -
aldehyde dehydrogenase acetaldehyde NAD | H2O + NAD+ + Acetaldehyde → 2 H + Nicotinamide adenine dinucleotide reduced + Acetate | cytosol | 1.2.1.3, 1.2.1.5 | PP_2589 or PP_0545 or PP_2694 | -
alcohol dehydrogenase forward rxn ethanol acetaldehyde | Ethanol + Pyrroloquinoline_quinone → Acetaldehyde + Reduced pyrroloquinoline quinone | periplasm | - | PP_2674 | -
aldehyde dehydrogenase propanal NADP | H2O + NADP+ + Propanal → 2 H + Nicotinamide adenine dinucleotide phosphate reduced + Propionate n C30 | cytosol | - | - | -
amidase | H2O + acetamide → Ammonium + Acetate | cytosol | 3.5.1.4 | PP_3846 | -
ATP maintenance requirement | ATP + H2O → ADP + H + Phosphate | cytosol | 3.6.1.15, 3.6.1.3, 3.6.1.5 | - | -
catalase periplasm | 2 Hydrogen_peroxide → 2 H2O + O2 | periplasm | - | PP_0481 or PP_2887 | -
Cytochrome c peroxidase | 2 Ferrocytochrome_c [cytosol] + Hydrogen_peroxide [periplasm] → 2 Ferricytochrome_c [cytosol] + 2 H2O [periplasm] | several | - | PP_2943 | -
cytosine 5 methyltransferase | S Adenosyl L methionine + Cytosine ⇌ H + S Adenosyl L homocysteine + 5_Methylcytosine | cytosol | - | PP_3989 | -
Dihydromonapterin reductase | H + Nicotinamide adenine dinucleotide reduced + Dihydromonapterin → NAD+ + Tetrahydromonapterin | cytosol | - | PP_2432 | -
DsbA protein reoxidation reaction aerobic | Ubiquinone_8 [cytosol] + periplasmic protein disulfide isomerase I reduced [periplasm] → Ubiquinol_8 [cytosol] + periplasmic protein disulfide isomerase I oxidized [periplasm] | several | - | (PP_0127 and PP_0190) or (PP_0127 and PP_0809) | -
DsbCglutathione thiotransferase | protein disulfide isomerase II oxidized + 2 Reduced_glutathione → protein disulfide isomerase II reduced + Oxidized_glutathione | periplasm | - | PP_1469 | -
DsbGglutathione thiotransferase | 2 Reduced_glutathione + periplasmic disulfide isomerasethiol disulphide oxidase oxidized → Oxidized_glutathione + periplasmic disulfide isomerasethiol disulphide oxidase reduced | periplasm | - | PP_4237 | -
carboxylic acid dissociation | H2O + CO2 ⇌ carbonic_acid | cytosol | - | PP_0100 | -
carboxylic acid dissociation | H + Bicarbonate ⇌ carbonic_acid | cytosol | - | PP_s0001 | -
HCO3 equilibration reaction | H2O + CO2 ⇌ H + Bicarbonate | cytosol | 4.2.1.1 | PP_0100 | -
NADPH Quinone Reductase Ubiquinone 8 | H + Nicotinamide adenine dinucleotide phosphate reduced + Ubiquinone_8 → NADP+ + Ubiquinol_8 | cytosol | - | PP_3606 or PP_0072 or PP_3720 | -
Rubredoxin oxidoreductase reversible | Nicotinamide adenine dinucleotide reduced + 2 rubredoxin_oxidized ⇌ H + NAD+ + 2 rubredoxin_reduced | cytosol | - | PP_5371 or (PP_5315 and PP_5314) | -
selenate adenylyltransferase | ATP + H + Selenate → Diphosphate + Adenylylselenate | cytosol | 2.7.7.4 | PP_1303 and PP_1304 | -
adenylyl selenate kinase | ATP + Adenylylselenate → ADP + H + 3 Phosphoadenylylselenate | cytosol | 2.7.1.25 | PP_1303 and PP_1304 | -
phosphoadenylyl selenate reductase thioredoxin | 3 Phosphoadenylylselenate + Reduced_thioredoxin → 2 H + Adenosine 3 5 bisphosphate + selenite + Oxidized_thioredoxin | cytosol | - | (PP_2328 and PP_5215) or (PP_2328 and PP_5069) or (PP_2328 and PP_0510) | -
superoxide dismutase | 2 H + 2 Superoxide_anion → O2 + Hydrogen_peroxide | cytosol | 1.15.1.1 | PP_0915 or PP_0946 | -
DsbD reductase | Reduced_thioredoxin + fused thioldisulfide interchange protein oxidized → Oxidized_thioredoxin + fused thioldisulfide interchange protein reduced | cytosol | - | (PP_0561 and PP_5215) or (PP_0561 and PP_0510) or (PP_0561 and PP_5069) or (PP_4235 and PP_5215) or (PP_4235 and PP_0510) or (PP_4235 and PP_5069) | -
thioldisulfide reductase DsbC | protein disulfide isomerase II oxidized [periplasm] + fused thioldisulfide interchange protein reduced [cytosol] → protein disulfide isomerase II reduced [periplasm] + fused thioldisulfide interchange protein oxidized [cytosol] | several | - | (PP_1469 and PP_0561) or (PP_1469 and PP_4235) | -
thioldisulfide reductase DsbG | fused thioldisulfide interchange protein reduced [cytosol] + periplasmic disulfide isomerasethiol disulphide oxidase oxidized [periplasm] → fused thioldisulfide interchange protein oxidized [cytosol] + periplasmic disulfide isomerasethiol disulphide oxidase reduced [periplasm] | several | - | (PP_4235 and PP_4237) or (PP_0561 and PP_4237) | -

Genes: PP_1303, PP_1304, PP_2328, PP_5215, PP_5069, PP_0510, PP_2958, PP_5054, PP_3839, PP_1616, PP_2674, PP_2589, PP_0545, PP_2694, PP_3846, PP_0115, PP_3668, PP_0481, PP_2887, PP_2943, PP_3989, PP_2432, PP_0127, PP_0190, PP_0809, PP_1469, PP_0561, PP_4235, PP_4237, PP_3819, PP_1874, PP_1686, PP_0777, PP_0100, PP_s0001, PP_0336, PP_2439, PP_2440, PP_3606, PP_0072, PP_3720, PP_5371, PP_5315, PP_5314, PP_0823, PP_0915, PP_0946, PP_1235

Subsystem: Unassigned